Propanoate metabolism in [Eubacterium] ramulus (metagenomic species pangenome msp_0299)
Subsystem of Gut microbiome atlas model msp_0299, a genome-scale metabolic model of [Eubacterium] ramulus (metagenomic species pangenome msp_0299). It holds 12 reactions.
The model file names no subsystems; reactions are grouped by the subsystem or pathway that their identifiers have in BiGG, VMH, KEGG or MetaCyc, so a group may be only a fragment of its pathway.

- Pyruvate + Malonyl-CoA <-> Acetyl-CoA + Oxaloacetate in the cytosol. Malonyl-CoA:pyruvate carboxyltransferase (EC 2.1.3.1), no gene assigned.
- Acetate + Acetoacetyl-CoA <-> Acetyl-CoA + Acetoacetate in the cytosol. Acetoacetyl-CoA:acetate CoA-transferase (EC 2.8.3.8), no gene assigned.
- NADH + H+ + 2-Oxobutyrate -> NAD + 2-Hydroxybutyrate in the cytosol. 2-Hydroxybutyrate:NAD+ oxidoreductase (EC 1.1.1.27), no gene assigned.
- Glycerone-phosphate -> Phosphate + H+ + 2-Oxopropanal in the cytosol. Glycerone-phosphate phospho-lyase (EC 4.2.3.3), no gene assigned.
- NADH + H+ + L-Lactaldehyde -> NAD + 1,2-Propanediol in the cytosol. Propane-1,2-diol:NAD+ oxidoreductase (EC 1.1.1.77), no gene assigned.
- NADH + H+ + Propanal -> NAD + Optal in the cytosol. Propane-1,3-diol:NAD+ 1-oxidoreductase (EC 1.1.1.202), no gene assigned.
- Lactoyl-CoA <-> H2O + Acrylyl-CoA in the cytosol. Lactoyl-CoA hydro-lyase (EC 4.2.1.54), no gene assigned.
- Propionyl-CoA + Electron-transferring flavoprotein <-> Acrylyl-CoA + Reduced electron-transferring flavoprotein in the cytosol. Propanoyl-CoA:(acceptor) 2,3-oxidoreductase (EC 1.3.99.3), no gene assigned.
- CoA + 2-Oxobutyrate -> Formate + Propionyl-CoA in the cytosol. Acetyl-CoA:formate C-acetyltransferase (EC 2.3.1.54), no gene assigned.
- Phosphate + H+ + Propionyl-CoA <-> CoA + Propionyl phosphate in the cytosol. acetyl-CoA:phosphate acetyltransferase (EC 2.3.1.8), no gene assigned.
- ADP + Propionyl phosphate -> ATP + H+ + Propionate in the cytosol. ATP:acetate phosphotransferase (EC 2.7.2.1, 2.7.2.15), no gene assigned.
- CoA + 2-Oxobutyrate + 2 Oxidizedferredoxin <-> CO2 + 2 H+ + Propionyl-CoA + 2 Reducedferredoxin in the cytosol. 2-oxobutanoate:ferredoxin 2-oxidoreductase (CoA-propanoylating) (EC 1.2.7.1, 1.2.7.2), no gene assigned.